One subsystem of Roseibium_suaedae (AuReMe/HoloInteract), a genome-scale metabolic model of Roseibium suaedae: 3 reactions and 9 genes.

reaction | equation | compartment | EC | gene rule | PMID
2,3,4-saturated fatty acyl-CoA synthetase | a 2,3,4-saturated fatty acid + CoA + ATP => a 2,3,4-saturated fatty acyl CoA + diphosphate + AMP | cytosol | - | (BUA94_RS13110) or (BUA94_RS09885) or (BUA94_RS13590) or (BUA94_RS18725) or (BUA94_RS21930) | -
acyl-CoA dehydrogenase | a 2,3,4-saturated fatty acyl CoA + an oxidized electron-transfer flavoprotein + H+ => a (2E)-2-enoyl-CoA + a reduced electron-transfer flavoprotein | cytosol | - | (BUA94_RS00240) or (BUA94_RS03805) | -
enoyl-CoA hydratase | a (2E)-2-enoyl-CoA + H2O => a 2,3,4-saturated (3S)-3-hydroxyacyl-CoA | cytosol | - | (BUA94_RS07140) or (BUA94_RS00445) | -

Subsystem: fatty acid beta-oxidation I